Model Exported from COBRA Toolbox (emilpaulitz/PCM): Lysine biosynthesis
Organism: an organism or community that the file does not name
26 reactions and 8 genes.

1. ATP:L-aspartate 4-phosphotransferase (R00480_EXP_1), EC 2.7.2.4
   Adenosine 5-triphosphate + Aspartate + 69.2885 prot_G00096 => Adenosine 5-diphosphate + Aspartyl-4-phosphate  (chloroplast)
   Genes: ATKyr_1_1G37900
   Rhea 23776, 23777; KEGG R00480; MetaNetX MNXR96085

2. L-Aspartate-4-semialdehyde:NADP+ oxidoreductase (phosphorylating) (reversible) (R02291_REV), EC 1.2.1.11
   NADPH + H+, proton + Aspartyl-4-phosphate + 0.446876 prot_standard => NADP+ + Orthophosphate + Aspartate 4-semialdehyde  (chloroplast)
   Rhea 24284, 24285; KEGG R02291; MetaNetX MNXR96039

3. L-Homoserine:NAD+ oxidoreductase (reversible) (R01773_REV_EXP_1), EC 1.1.1.3
   NADH + H+, proton + Aspartate 4-semialdehyde + 0.156094 prot_G00096 => Homoserine + NAD+  (chloroplast)
   Genes: ATKyr_1_1G37900
   Rhea 15757, 15758; KEGG R01773; MetaNetX MNXR100735

4. L-Homoserine:NAD+ oxidoreductase (R01773_EXP_1), EC 1.1.1.3
   Homoserine + NAD+ + 0.156094 prot_G00096 => NADH + H+, proton + Aspartate 4-semialdehyde  (chloroplast)
   Genes: ATKyr_1_1G37900
   Rhea 15757, 15758; KEGG R01773; MetaNetX MNXR100735

5. L-Homoserine:NAD+ oxidoreductase (reversible) (R01773_REV_EXP_2), EC 1.1.1.3
   NADH + H+, proton + Aspartate 4-semialdehyde + 0.1574 prot_G01166 => Homoserine + NAD+  (chloroplast)
   Genes: ATKyr_1_4G27060
   Rhea 15757, 15758; KEGG R01773; MetaNetX MNXR100735

6. L-Homoserine:NAD+ oxidoreductase (R01773_EXP_2), EC 1.1.1.3
   Homoserine + NAD+ + 0.1574 prot_G01166 => NADH + H+, proton + Aspartate 4-semialdehyde  (chloroplast)
   Genes: ATKyr_1_4G27060
   Rhea 15757, 15758; KEGG R01773; MetaNetX MNXR100735

7. L-homoserine:NADP+ oxidoreductase (reversible) (R01775_REV_EXP_1), EC 1.1.1.3
   NADPH + H+, proton + Aspartate 4-semialdehyde + 0.156094 prot_G00096 => NADP+ + Homoserine  (chloroplast)
   Genes: ATKyr_1_1G37900
   Rhea 15761, 15762; KEGG R01775; MetaNetX MNXR100734

8. L-homoserine:NADP+ oxidoreductase (R01775_EXP_1), EC 1.1.1.3
   NADP+ + Homoserine + 0.156094 prot_G00096 => NADPH + H+, proton + Aspartate 4-semialdehyde  (chloroplast)
   Genes: ATKyr_1_1G37900
   Rhea 15761, 15762; KEGG R01775; MetaNetX MNXR100734

9. L-homoserine:NADP+ oxidoreductase (reversible) (R01775_REV_EXP_2), EC 1.1.1.3
   NADPH + H+, proton + Aspartate 4-semialdehyde + 0.1574 prot_G01166 => NADP+ + Homoserine  (chloroplast)
   Genes: ATKyr_1_4G27060
   Rhea 15761, 15762; KEGG R01775; MetaNetX MNXR100734

10. L-homoserine:NADP+ oxidoreductase (R01775_EXP_2), EC 1.1.1.3
   NADP+ + Homoserine + 0.1574 prot_G01166 => NADPH + H+, proton + Aspartate 4-semialdehyde  (chloroplast)
   Genes: ATKyr_1_4G27060
   Rhea 15761, 15762; KEGG R01775; MetaNetX MNXR100734

11. 2,3,4,5-tetrahydrodipicolinate:NAD+ 4-oxidoreductase (reversible) (R04198_REV_EXP_1), EC 1.17.1.8
   NADH + H+, proton + (2S,4S)-4-Hydroxy-2,3,4,5-tetrahydrodipicolinate + 0.407341 prot_G00614 => H2O, water + 2,3,4,5-Tetrahydrodipicolinate + NAD+  (chloroplast)
   Genes: ATKyr_1_2G44460
   Rhea 35323, 35324; KEGG R04198; MetaNetX MNXR108727

12. 2,3,4,5-tetrahydrodipicolinate:NAD+ 4-oxidoreductase (R04198_EXP_1), EC 1.17.1.8
   H2O, water + 2,3,4,5-Tetrahydrodipicolinate + NAD+ + 0.407341 prot_G00614 => NADH + H+, proton + (2S,4S)-4-Hydroxy-2,3,4,5-tetrahydrodipicolinate  (chloroplast)
   Genes: ATKyr_1_2G44460
   Rhea 35323, 35324; KEGG R04198; MetaNetX MNXR108727

13. 2,3,4,5-tetrahydrodipicolinate:NAD+ 4-oxidoreductase (reversible) (R04198_REV_EXP_2), EC 1.17.1.8
   NADH + H+, proton + (2S,4S)-4-Hydroxy-2,3,4,5-tetrahydrodipicolinate + 0.417434 prot_G00869 => H2O, water + 2,3,4,5-Tetrahydrodipicolinate + NAD+  (chloroplast)
   Genes: ATKyr_1_3G54730
   Rhea 35323, 35324; KEGG R04198; MetaNetX MNXR108727

14. 2,3,4,5-tetrahydrodipicolinate:NAD+ 4-oxidoreductase (R04198_EXP_2), EC 1.17.1.8
   H2O, water + 2,3,4,5-Tetrahydrodipicolinate + NAD+ + 0.417434 prot_G00869 => NADH + H+, proton + (2S,4S)-4-Hydroxy-2,3,4,5-tetrahydrodipicolinate  (chloroplast)
   Genes: ATKyr_1_3G54730
   Rhea 35323, 35324; KEGG R04198; MetaNetX MNXR108727

15. 2,3,4,5-tetrahydrodipicolinate:NADP+ 4-oxidoreductase (reversible) (R04199_REV_EXP_1), EC 1.17.1.8
   NADPH + H+, proton + (2S,4S)-4-Hydroxy-2,3,4,5-tetrahydrodipicolinate + 0.407341 prot_G00614 => H2O, water + NADP+ + 2,3,4,5-Tetrahydrodipicolinate  (chloroplast)
   Genes: ATKyr_1_2G44460
   Rhea 35331, 35332; KEGG R04199; MetaNetX MNXR148597

16. 2,3,4,5-tetrahydrodipicolinate:NADP+ 4-oxidoreductase (R04199_EXP_1), EC 1.17.1.8
   H2O, water + NADP+ + 2,3,4,5-Tetrahydrodipicolinate + 0.407341 prot_G00614 => NADPH + H+, proton + (2S,4S)-4-Hydroxy-2,3,4,5-tetrahydrodipicolinate  (chloroplast)
   Genes: ATKyr_1_2G44460
   Rhea 35331, 35332; KEGG R04199; MetaNetX MNXR148597

17. 2,3,4,5-tetrahydrodipicolinate:NADP+ 4-oxidoreductase (reversible) (R04199_REV_EXP_2), EC 1.17.1.8
   NADPH + H+, proton + (2S,4S)-4-Hydroxy-2,3,4,5-tetrahydrodipicolinate + 0.417434 prot_G00869 => H2O, water + NADP+ + 2,3,4,5-Tetrahydrodipicolinate  (chloroplast)
   Genes: ATKyr_1_3G54730
   Rhea 35331, 35332; KEGG R04199; MetaNetX MNXR148597

18. 2,3,4,5-tetrahydrodipicolinate:NADP+ 4-oxidoreductase (R04199_EXP_2), EC 1.17.1.8
   H2O, water + NADP+ + 2,3,4,5-Tetrahydrodipicolinate + 0.417434 prot_G00869 => NADPH + H+, proton + (2S,4S)-4-Hydroxy-2,3,4,5-tetrahydrodipicolinate  (chloroplast)
   Genes: ATKyr_1_3G54730
   Rhea 35331, 35332; KEGG R04199; MetaNetX MNXR148597

19. LL-2,6-diaminoheptanedioate:2-oxoglutarate aminotransferase (reversible) (R07613_REV), EC 2.6.1.83
   H2O, water + Glutamate + H+, proton + 2,3,4,5-Tetrahydrodipicolinate + 0.614693 prot_G01070 => alpha-Ketoglutarate, 2-Oxoglutarate + Diaminopimelate  (chloroplast)
   Genes: ATKyr_1_4G41000
   Rhea 23988, 23989; KEGG R07613; MetaNetX MNXR97144

20. LL-2,6-diaminoheptanedioate:2-oxoglutarate aminotransferase (R07613), EC 2.6.1.83
   alpha-Ketoglutarate, 2-Oxoglutarate + Diaminopimelate + 0.614693 prot_G01070 => H2O, water + Glutamate + H+, proton + 2,3,4,5-Tetrahydrodipicolinate  (chloroplast)
   Genes: ATKyr_1_4G41000
   Rhea 23988, 23989; KEGG R07613; MetaNetX MNXR97144

21. LL-2,6-Diaminoheptanedioate 2-epimerase (R02735), EC 5.1.1.7
   Diaminopimelate + 0.070395 prot_G00757 => meso-Diaminopimelate  (chloroplast)
   Genes: ATKyr_1_3G48800
   Rhea 15393, 15394; KEGG R02735; MetaNetX MNXR97143

22. LL-2,6-Diaminoheptanedioate 2-epimerase (reversible) (R02735_REV), EC 5.1.1.7
   meso-Diaminopimelate + 0.070395 prot_G00757 => Diaminopimelate  (chloroplast)
   Genes: ATKyr_1_3G48800
   Rhea 15393, 15394; KEGG R02735; MetaNetX MNXR97143

23. L-Aspartate-4-semialdehyde:NADP+ oxidoreductase (phosphorylating) (R02291), EC 1.2.1.11
   NADP+ + Orthophosphate + Aspartate 4-semialdehyde + 0.446876 prot_standard => NADPH + H+, proton + Aspartyl-4-phosphate  (chloroplast)
   Rhea 24284, 24285; KEGG R02291; MetaNetX MNXR96039

24. ATP:L-aspartate 4-phosphotransferase (R00480_EXP_2), EC 2.7.2.4
   Adenosine 5-triphosphate + Aspartate + 42.631 prot_G00838 => Adenosine 5-diphosphate + Aspartyl-4-phosphate  (chloroplast)
   Genes: ATKyr_1_3G11080
   Rhea 23776, 23777; KEGG R00480; MetaNetX MNXR96085

25. ATP:L-aspartate 4-phosphotransferase (R00480_EXP_3), EC 2.7.2.4
   Adenosine 5-triphosphate + Aspartate + 69.8682 prot_G01166 => Adenosine 5-diphosphate + Aspartyl-4-phosphate  (chloroplast)
   Genes: ATKyr_1_4G27060
   Rhea 23776, 23777; KEGG R00480; MetaNetX MNXR96085

26. ATP:L-aspartate 4-phosphotransferase (R00480_EXP_4), EC 2.7.2.4
   Adenosine 5-triphosphate + Aspartate + 43.375 prot_G01433 => Adenosine 5-diphosphate + Aspartyl-4-phosphate  (chloroplast)
   Genes: ATKyr_1_5G21090
   Rhea 23776, 23777; KEGG R00480; MetaNetX MNXR96085